bin31.mdl (vicru93/Community-scale-metabolic-modelling-in-AD): Fructose and mannose metabolism
Organism: an organism or community that the file does not name
9 reactions and 14 genes.
The model file names no subsystems; reactions are grouped by the subsystem or pathway that their identifiers have in BiGG, VMH, KEGG or MetaCyc, so a group may be only a fragment of its pathway.

reaction | equation | compartment | EC | gene rule | PMID
D-Fructose 1-phosphate D-glyceraldehyde-3-phosphate-lyase | D-fructose-1-phosphate <-> Glycerone-phosphate + D-Glyceraldehyde | cytosol | 4.1.2.13 | bin31_SPAdes_re-assembly_contigs.fa_assembly.RAST.CDS.766 and bin31_SPAdes_re-assembly_contigs.fa_assembly.RAST.CDS.766_mRNA | -
GDP-L-fucose:NADP+ 4-oxidoreductase (3,5-epimerizing) | NADP + GDP-L-fucose <-> NADPH + H+ + GDP-4-dehydro-D-rhamnose | cytosol | 1.1.1.271 | bin31_SPAdes_re-assembly_contigs.fa_assembly.RAST.CDS.1682 and bin31_SPAdes_re-assembly_contigs.fa_assembly.RAST.CDS.1682_mRNA | -
L-Rhamnose ketol-isomerase | L-Rhamnose <-> L-Rhamnulose | cytosol | 5.3.1.14 | bin31_SPAdes_re-assembly_contigs.fa_assembly.RAST.CDS.760 | -
L-Rhamnose ketol-isomerase | beta-L-Rhamnose <-> L-Rhamnulose | cytosol | 5.3.1.14 | bin31_SPAdes_re-assembly_contigs.fa_assembly.RAST.CDS.760 | -
L-Rhamnose ketol-isomerase | alpha-L-Rhamnose <-> L-Rhamnulose | cytosol | 5.3.1.14 | bin31_SPAdes_re-assembly_contigs.fa_assembly.RAST.CDS.760 | -
D-Mannose 6-phosphate 1,6-phosphomutase | D-mannose-6-phosphate <-> D-Mannose1-phosphate | cytosol | 5.4.2.8 | bin31_SPAdes_re-assembly_contigs.fa_assembly.RAST.CDS.77 | -
GTP:alpha-D-mannose-1-phosphate guanylyltransferase | GTP + D-Mannose1-phosphate -> PPi + GDP-mannose | cytosol | 2.7.7.13 | bin31_SPAdes_re-assembly_contigs.fa_assembly.RAST.CDS.1394 and bin31_SPAdes_re-assembly_contigs.fa_assembly.RAST.CDS.2530 and bin31_SPAdes_re-assembly_contigs.fa_assembly.RAST.CDS.1394_mRNA and bin31_SPAdes_re-assembly_contigs.fa_assembly.RAST.CDS.2530_mRNA | -
GDP-mannose 4,6-hydro-lyase (GDP-4-dehydro-6-deoxy-D-mannose-forming) | GDP-mannose -> H2O + GDP-4-dehydro-D-rhamnose | cytosol | 4.2.1.47 | bin31_SPAdes_re-assembly_contigs.fa_assembly.RAST.CDS.1683 and bin31_SPAdes_re-assembly_contigs.fa_assembly.RAST.CDS.1598_mRNA and bin31_SPAdes_re-assembly_contigs.fa_assembly.RAST.CDS.1683_mRNA and bin31_SPAdes_re-assembly_contigs.fa_assembly.RAST.CDS.1598 | -
GDP:D-mannose-1-phosphate guanylyltransferase | GDP + D-Mannose1-phosphate -> Phosphate + GDP-mannose | cytosol | 2.7.7.22 | bin31_SPAdes_re-assembly_contigs.fa_assembly.RAST.CDS.1394 and bin31_SPAdes_re-assembly_contigs.fa_assembly.RAST.CDS.2530 and bin31_SPAdes_re-assembly_contigs.fa_assembly.RAST.CDS.1394_mRNA and bin31_SPAdes_re-assembly_contigs.fa_assembly.RAST.CDS.2530_mRNA | -